AGORA2 Staphylococcus sciuri subsp sciuri Z8: Butanoate metabolism
Organism: Staphylococcus sciuri subsp sciuri Z8
5 reactions and 4 genes.

1. acyl-CoA dehydrogenase (butanoyl-CoA) (ACOAD1), EC 1.3.8.1
   crotonoyl-CoA(4-) + H+ + NADH ⇌ Butanoyl-CoA + NAD+  (cytosol)
   Genes: g.244081.CDS.2228

2. R R butanediol dehydrogenase (BTDD_RR), EC 1.1.1.4
   R R 2 3 Butanediol + NAD+ ⇌ (R)-Acetoin + H+ + NADH  (cytosol)
   Genes: g.244081.CDS.595

3. Butyrate kinase, reversible (BUTKr), EC 2.7.2.7
   ATP + Butyrate ⇌ ADP + Butanoyl phosphate  (cytosol)
   Genes: g.244081.CDS.707

4. malate decarboxylating oxidoreductase (decarboxylating) (MALDDH), EC 1.1.1.83
   D-Malate + NAD+ → CO2 + NADH + Pyruvate  (cytosol)
   Genes: g.244081.CDS.1660 and g.244081.CDS.1660

5. (S,S)-Butane-2,3-diol:NAD+ oxidoreductase (SBTDOX), EC 1.1.1.76
   (S,S)-2,3-Butanediol + NAD+ ⇌ (S)-Acetoin + H+ + NADH  (cytosol)
   Genes: g.244081.CDS.595